Pathway: Bacterial secretion system - Alteromonas sp. D210916BOD_24
KEGG pathway altd03070
Organism: Alteromonas sp. D210916BOD_24 (Prokaryotes > Bacteria > other Gammaproteobacteria > Alteromonas)
Projected from a reference pathway through KEGG orthologs, so not all of it need apply to this organism.
Only part of this genome's gene assignments is listed here.
Class: Environmental Information Processing > Membrane transport

[Genes]
  gspC (D210916_31320): general secretion pathway protein C [K02452]
  gspD_1 (D210916_27200): general secretion pathway protein D [K02453]
  gspD_2 (D210916_31330): general secretion pathway protein D [K02453]
  gspH (D210916_31370): general secretion pathway protein H [K02457]
  exeJ (D210916_31390): general secretion pathway protein J [K02459]
  gspK (D210916_31400): general secretion pathway protein K [K02460]
  gspL (D210916_31410): general secretion pathway protein L [K02461]
  secB (D210916_01480): preprotein translocase subunit SecB [K03071]
  secE (D210916_28990): preprotein translocase subunit SecE [K03073]
  secF (D210916_08350): preprotein translocase subunit SecF [K03074]
  secG (D210916_13650): preprotein translocase subunit SecG [K03075]
  secY (D210916_27630): preprotein translocase subunit SecY [K03076]
  ffh (D210916_20900): signal recognition particle subunit SRP54 [K03106; EC 3.6.5.4]
  tatA (D210916_01680): sec-independent protein translocase protein TatA [K03116]
  tatC (D210916_01700): sec-independent protein translocase protein TatC [K03118]
  yajC (D210916_08330): preprotein translocase subunit YajC [K03210]
  yidC (D210916_32700): YidC/Oxa1 family membrane protein insertase [K03217]
  secD_1 (D210916_04770): SecD/SecF fusion protein [K12257]
  tolC (D210916_02920): outer membrane protein [K12340]
